Nitrotoluene degradation in Staphylococcus aureus subsp. aureus str. Newman
Subsystem of 426430.24 (emmamglass/PATHGENN), a genome-scale metabolic model of Staphylococcus aureus subsp. aureus str. Newman. It holds 4 reactions and 2 genes.
The model file names no subsystems; reactions are grouped by the subsystem or pathway that their identifiers have in BiGG, VMH, KEGG or MetaCyc, so a group may be only a fragment of its pathway.
Identifiers like pbj:VN24_21995 are KEGG genes, often of other species, which seem to stand in for this genome's matching genes.

reaction | equation | compartment | EC | gene rule | PMID
acetyl-CoA:2,4-diamino-6-nitrotoluene N-acetyltransferase | 2,4-Diamino-6-nitrotoluene + Acetyl-CoA → 4-Acetamido-2-amino-6-nitrotoluene + CoA | cytosol | 2.3.1.5 | pbj:VN24_21995 | -
rxn07804 | Trinitrotoluene + 2 NADPH + 2 H+ ⇌ 4-Hydroxylamino-2,6-dinitrotoluene + H2O + 2 NADP | cytosol | 1.-.-.- | mmw:Mmwyl1_3894 | -
rxn07807 | 2 NADH + 2 H+ + Trinitrotoluene ⇌ H2O + 2 NAD + 4-Hydroxylamino-2,6-dinitrotoluene | cytosol | 1.-.-.- | mmw:Mmwyl1_3894 | -
rxn07832 | 2 NADH + 2 H+ + Trinitrotoluene ⇌ 2-Hydroxylamino-4,6-dinitrotoluene + H2O + 2 NAD | cytosol | 1.-.-.- | mmw:Mmwyl1_3894 | -

Genes: pbj:VN24_21995, mmw:Mmwyl1_3894